One subsystem of 657318.4 (emmamglass/PATHGENN), a genome-scale metabolic model of Agathobacter rectalis DSM 17629: 13 reactions and 16 genes.
The model file names no subsystems; reactions are grouped by the subsystem or pathway that their identifiers have in BiGG, VMH, KEGG or MetaCyc, so a group may be only a fragment of its pathway.
Gene identifiers with a prefix, such as ere:EUBREC_0409, appear to be sequence matches in KEGG and can belong to other species.

1. Glycerophosphodiester phosphodiesterase (Glycerophosphoethanolamine), EC 3.1.4.2, 3.1.4.46
   Glycerophosphoethanolamine + H2O → Aminoethanol + H+ + Glycerol-3-phosphate  (cytosol)
   Genes: ere:EUBREC_0409

2. RXN-6841, EC 1.1.5.3, 1.1.99.5
   FAD + Glycerol-3-phosphate ⇌ Glycerone-phosphate + FADH2  (cytosol)
   Genes: ert:EUR_25590

3. 1.1.1.8-RXN, EC 1.1.1.94
   NAD + Glycerol-3-phosphate ⇌ NADH + H+ + Glycerone-phosphate  (cytosol)
   Genes: ert:EUR_18540

4. Glycerol-3-Phosphate Dehydrogenase (Nad(P)+)-(Nadp), EC 1.1.1.94
   NADP + Glycerol-3-phosphate ⇌ NADPH + H+ + Glycerone-phosphate  (cytosol)
   Genes: ert:EUR_18540

5. Sn-Glycerol-1-Phosphate:Nad 2-Oxidoreductase, EC 1.1.1.261
   DL-Glyceryl 1-phosphate + NAD ⇌ NADH + H+ + Glycerone-phosphate  (cytosol)
   Genes: ert:EUR_26940

6. Sn-Glycerol-1-Phosphate:Nadp 2-Oxidoreductase, EC 1.1.1.261
   NADP + DL-Glyceryl 1-phosphate ⇌ NADPH + H+ + Glycerone-phosphate  (cytosol)
   Genes: ert:EUR_26940

7. CDPdiacylglycerol:sn-glycerol-3-phosphate 3-phosphatidyltransferase, EC 2.7.8.5
   Glycerol-3-phosphate + CDP-diacylglycerol ⇌ CMP + H+ + Phosphatidylglycerophosphate  (cytosol)
   Genes: ere:EUBREC_1676

8. Phosphatidylglycerophosphate phosphohydrolase, EC 3.1.3.27
   Phosphatidylglycerophosphate + H2O ⇌ Phosphate + Phosphatidylglycerol  (cytosol)
   Genes: spg:SpyM3_1587

9. cardiolipin synthase, EC 2.7.8.-
   2 Phosphatidylglycerol ⇌ Glycerol + Cardiolipin  (cytosol)
   Genes: ert:EUR_31030 or swa:A284_04025 or llu:AKJ09_06627 or xph:XppCFBP6546_13635 or anr:Ana3638_18280 or ert:EUR_15780

10. CTP:sn-glycerol-3-phosphate cytidylyltransferase, EC 2.7.7.39
   CTP + Glycerol-3-phosphate ⇌ PPi + CDPglycerol  (cytosol)

11. Sn-Glycero-3-Phosphocholine Glycerophosphohydrolase, EC 3.1.4.2, 3.1.4.46
   Glycerophosphocholine + H2O → Choline + H+ + Glycerol-3-phosphate  (cytosol)
   Genes: ere:EUBREC_0409

12. Phsophatidyl-L-serine carboxy-lyase, EC 4.1.1.65
   ps_BS + H+ ⇌ Phosphatidylethanolamine + CO2  (cytosol)
   Genes: lbj:LBJ_1632 or ere:EUBREC_2565 or lbl:LBL_1850

13. CTP:phosphatidate cytidyltransferase, EC 2.7.7.41
   CTP + 1,2-diacyl-sn-glycerol 3-phosphate ⇌ CDP-diacylglycerol + PPi  (cytosol)
   Genes: ere:EUBREC_1768

Genes: ert:EUR_25590, ert:EUR_31030, swa:A284_04025, llu:AKJ09_06627, xph:XppCFBP6546_13635, anr:Ana3638_18280, ert:EUR_15780, ere:EUBREC_0409, lbj:LBJ_1632, ere:EUBREC_2565, lbl:LBL_1850, ere:EUBREC_1768, ert:EUR_18540, ert:EUR_26940, spg:SpyM3_1587, ere:EUBREC_1676

Subsystem: Glycerophospholipid metabolism